Glyoxylate and dicarboxylate metabolism in Staphylococcus pettenkoferi FDAARGOS 288
Subsystem of EMBL GEMs Staphylococcus pettenkoferi FDAARGOS 288, a genome-scale metabolic model of Staphylococcus pettenkoferi FDAARGOS 288. It holds 3 reactions and 1 gene.
The model file names no subsystems; reactions are grouped by the subsystem or pathway that their identifiers have in BiGG, VMH, KEGG or MetaCyc, so a group may be only a fragment of its pathway.

1. Glycolate oxidase (GLYCTO1), EC 1.1.3.15
   Glycolate + O2 -> Glyoxylate + Hydrogen peroxide  (cytosol)

2. Serine-glyoxilate aminotransferase (SPT_syn), EC 2.6.1.45
   Glyoxylate + L-Serine <-> Glycine + Hydroxypyruvate  (cytosol)

3. Glycine oxidase (GLYO1), EC 1.4.3.19, 1.4.3.3
   Glycine + H2O + O2 -> Glyoxylate + Hydrogen peroxide + Ammonium  (cytosol)
   Genes: WP_002472654.1